One subsystem of SRR9275343.asm1 (Gibbons-Lab/2021_microbiome_course_data), a genome-scale metabolic model of an organism or community that the file does not name: 202 reactions and 95 genes (part 1 of 2).
The model file names no subsystems; reactions are grouped by the subsystem or pathway that their identifiers have in BiGG, VMH, KEGG or MetaCyc, so a group may be only a fragment of its pathway.

1. 1,2 diacylglycerol transport via flipping (periplasm to cytoplasm, n-C14:0)
   1,2-Diacyl-sn-glycerol (ditetradecanoyl, n-C14:0) [periplasm] -> 1,2-Diacyl-sn-glycerol (ditetradecanoyl, n-C14:0) [cytosol]

2. 1,2 diacylglycerol transport via flipping (periplasm to cytoplasm, n-C14:1)
   1,2-Diacyl-sn-glycerol (ditetradec-7-enoyl, n-C14:1) [periplasm] -> 1,2-Diacyl-sn-glycerol (ditetradec-7-enoyl, n-C14:1) [cytosol]

3. 1,2 diacylglycerol transport via flipping (periplasm to cytoplasm, n-C16:0)
   1,2-Diacyl-sn-glycerol (dihexadecanoyl, n-C16:0) [periplasm] -> 1,2-Diacyl-sn-glycerol (dihexadecanoyl, n-C16:0) [cytosol]

4. 1,2 diacylglycerol transport via flipping (periplasm to cytoplasm, n-C16:1)
   1,2-Diacyl-sn-glycerol (dihexadec-9-enoyl, n-C16:1) [periplasm] -> 1,2-Diacyl-sn-glycerol (dihexadec-9-enoyl, n-C16:1) [cytosol]

5. 1,2 diacylglycerol transport via flipping (periplasm to cytoplasm, n-C18:0)
   1,2-Diacyl-sn-glycerol (dioctadecanoyl, n-C18:0) [periplasm] -> 1,2-Diacyl-sn-glycerol (dioctadecanoyl, n-C18:0) [cytosol]

6. 1,2 diacylglycerol transport via flipping (periplasm to cytoplasm, n-C18:1)
   1,2-Diacyl-sn-glycerol (dioctadec-11-enoyl, n-C18:1) [periplasm] -> 1,2-Diacyl-sn-glycerol (dioctadec-11-enoyl, n-C18:1) [cytosol]

7. (R)-Propane-1,2-diol facilitated transport (periplasm)
   (R)-Propane-1,2-diol [periplasm] <-> (R)-Propane-1,2-diol [cytosol]
   Genes: k79_44_135

8. (S)-Propane-1,2-diol facilitated transport (periplasm)
   (S)-Propane-1,2-diol [periplasm] <-> (S)-Propane-1,2-diol [cytosol]
   Genes: k79_44_135

9. 2 5 diketo D gluconate transport via proton symport  reversible  periplasm
   2,5-diketo-D-gluconate [periplasm] + H+ [periplasm] -> 2,5-diketo-D-gluconate [cytosol] + H+ [cytosol]

10. 2-Acyl-sn-glycero-3-phosphoethanolamine (n-C12:0) transporter via facilitated diffusion (periplasm)
   2-Acyl-sn-glycero-3-phosphoethanolamine (n-C12:0) [periplasm] -> 2-Acyl-sn-glycero-3-phosphoethanolamine (n-C12:0) [cytosol]

11. 2-Acyl-sn-glycero-3-phosphoethanolamine (n-C14:0) transporter via facilitated diffusion (periplasm)
   2-Acyl-sn-glycero-3-phosphoethanolamine (n-C14:0) [periplasm] -> 2-Acyl-sn-glycero-3-phosphoethanolamine (n-C14:0) [cytosol]

12. 2-Acyl-sn-glycero-3-phosphoethanolamine (n-C14:1) transporter via facilitated diffusion (periplasm)
   2-Acyl-sn-glycero-3-phosphoethanolamine (n-C14:1) [periplasm] -> 2-Acyl-sn-glycero-3-phosphoethanolamine (n-C14:1) [cytosol]

13. 2-Acyl-sn-glycero-3-phosphoethanolamine (n-C16:0) transporter via facilitated diffusion (periplasm)
   2-Acyl-sn-glycero-3-phosphoethanolamine (n-C16:0) [periplasm] -> 2-Acyl-sn-glycero-3-phosphoethanolamine (n-C16:0) [cytosol]

14. 2-Acyl-sn-glycero-3-phosphoethanolamine (n-C16:1) transporter via facilitated diffusion (periplasm)
   2-Acyl-sn-glycero-3-phosphoethanolamine (n-C16:1) [periplasm] -> 2-Acyl-sn-glycero-3-phosphoethanolamine (n-C16:1) [cytosol]

15. 2-Acyl-sn-glycero-3-phosphoethanolamine (n-C18:0) transporter via facilitated diffusion (periplasm)
   2-Acyl-sn-glycero-3-phosphoethanolamine (n-C18:0) [periplasm] -> 2-Acyl-sn-glycero-3-phosphoethanolamine (n-C18:0) [cytosol]

16. 2-Acyl-sn-glycero-3-phosphoethanolamine (n-C18:1) transporter via facilitated diffusion (periplasm)
   2-Acyl-sn-glycero-3-phosphoethanolamine (n-C18:1) [periplasm] -> 2-Acyl-sn-glycero-3-phosphoethanolamine (n-C18:1) [cytosol]

17. 2-Acyl-sn-glycero-3-phosphoglycerol (n-C12:0) transporter via facilitated diffusion (periplasm)
   2-Acyl-sn-glycero-3-phosphoglycerol (n-C12:0) [periplasm] -> 2-Acyl-sn-glycero-3-phosphoglycerol (n-C12:0) [cytosol]

18. 2-Acyl-sn-glycero-3-phosphoglycerol (n-C14:0) transporter via facilitated diffusion (periplasm)
   2-Acyl-sn-glycero-3-phosphoglycerol (n-C14:0) [periplasm] -> 2-Acyl-sn-glycero-3-phosphoglycerol (n-C14:0) [cytosol]

19. 2-Acyl-sn-glycero-3-phosphoglycerol (n-C14:1) transporter via facilitated diffusion (periplasm)
   2-Acyl-sn-glycero-3-phosphoglycerol (n-C14:1) [periplasm] -> 2-Acyl-sn-glycero-3-phosphoglycerol (n-C14:1) [cytosol]

20. 2-Acyl-sn-glycero-3-phosphoglycerol (n-C16:0) transporter via facilitated diffusion (periplasm)
   2-Acyl-sn-glycero-3-phosphoglycerol (n-C16:0) [periplasm] -> 2-Acyl-sn-glycero-3-phosphoglycerol (n-C16:0) [cytosol]

21. 2-Acyl-sn-glycero-3-phosphoglycerol (n-C16:1) transporter via facilitated diffusion (periplasm)
   2-Acyl-sn-glycero-3-phosphoglycerol (n-C16:1) [periplasm] -> 2-Acyl-sn-glycero-3-phosphoglycerol (n-C16:1) [cytosol]

22. 2-Acyl-sn-glycero-3-phosphoglycerol (n-C18:0) transporter via facilitated diffusion (periplasm)
   2-Acyl-sn-glycero-3-phosphoglycerol (n-C18:0) [periplasm] -> 2-Acyl-sn-glycero-3-phosphoglycerol (n-C18:0) [cytosol]

23. 2-Acyl-sn-glycero-3-phosphoglycerol (n-C18:1) transporter via facilitated diffusion (periplasm)
   2-Acyl-sn-glycero-3-phosphoglycerol (n-C18:1) [periplasm] -> 2-Acyl-sn-glycero-3-phosphoglycerol (n-C18:1) [cytosol]

24. 2 ketogluconate transporter
   2-Dehydro-D-gluconate [periplasm] + H+ [periplasm] -> 2-Dehydro-D-gluconate [cytosol] + H+ [cytosol]

25. 3,4DHBZ1t LPAREN pp RPAREN
   3,4-Dihydroxybenzoate [periplasm] + H+ [periplasm] -> 3,4-Dihydroxybenzoate [cytosol] + H+ [cytosol]
   Genes: k79_2_139

26. 5-Dehydro-D-gluconate transport via proton symport, reversible (periplasm)
   5-Dehydro-D-gluconate [periplasm] + H+ [periplasm] -> 5-Dehydro-D-gluconate [cytosol] + H+ [cytosol]
   Genes: k79_63_196

27. 4-aminobutyrate transport in via proton symport (periplasm)
   4-Aminobutanoate [periplasm] + H+ [periplasm] -> 4-Aminobutanoate [cytosol] + H+ [cytosol]
   Genes: k79_63_93

28. Acetaldehyde reversible transport (periplasm)
   Acetaldehyde [periplasm] <-> Acetaldehyde [cytosol]
   Genes: none (spontaneous)

29. N-Acetyl-D-glucosamine transport via PEP:Pyr PTS  (periplasm)
   N-Acetyl-D-glucosamine [periplasm] + Phosphoenolpyruvate [cytosol] -> N-Acetyl-D-glucosamine 6-phosphate [cytosol] + Pyruvate [cytosol]
   Genes: k79_63_224 or k79_63_25 or (k79_63_224 and k79_63_25)

30. Adenine transport via proton symport (reversible) (periplasm)
   Adenine [periplasm] + H+ [periplasm] -> Adenine [cytosol] + H+ [cytosol]
   Genes: k79_61_126 or k79_63_107

31. Adenosine transport in via proton symport (periplasm)
   Adenosine [periplasm] + H+ [periplasm] -> Adenosine [cytosol] + H+ [cytosol]

32. D-alanyl-D-alanine (DalaDala) transport via ABC system (periplasm)
   D-Alanyl-D-alanine [periplasm] + ATP [cytosol] + H2O [cytosol] -> ADP [cytosol] + D-Alanyl-D-alanine [cytosol] + H+ [cytosol] + Phosphate [cytosol]
   Genes: (k79_2_127 and k79_2_128 and k79_49_21 and k79_61_352) or (k79_2_128 and k79_49_21 and k79_61_348 and k79_61_349) or (k79_2_130 and k79_49_21 and k79_61_349 and k79_61_350) or (k79_2_130 and k79_61_348 and k79_61_349 and k79_61_350) or (k79_2_127 and k79_2_128 and k79_49_19 and k79_49_21 and k79_61_352) or (k79_2_127 and k79_49_19 and k79_49_21 and k79_61_350 and k79_61_352) or (k79_2_128 and k79_49_21 and k79_61_348 and k79_61_349 and k79_61_352) or (k79_2_130 and k79_49_21 and k79_61_348 and k79_61_349 and k79_61_350)

33. L-alanine transport via ABC system (periplasm)
   L-Alanine [periplasm] + ATP [cytosol] + H2O [cytosol] -> ADP [cytosol] + L-Alanine [cytosol] + H+ [cytosol] + Phosphate [cytosol]
   Genes: (k79_23_25 and k79_23_26 and k79_23_27 and k79_23_28) or (k79_23_25 and k79_23_26 and k79_23_27 and k79_23_28 and k79_23_29)

34. L-alanine transport in via proton symport (periplasm)
   L-Alanine [periplasm] + H+ [periplasm] -> L-Alanine [cytosol] + H+ [cytosol]
   Genes: k79_5_147

35. L-aspartate transport via ABC system (periplasm), EC 3.6.3.21
   L-Aspartate [periplasm] + ATP [cytosol] + H2O [cytosol] -> ADP [cytosol] + L-Aspartate [cytosol] + H+ [cytosol] + Phosphate [cytosol]
   Genes: (k79_61_252 and k79_61_254) or (k79_61_254 and k79_61_332) or (k79_61_252 and k79_61_254 and k79_61_331)

36. Beta-alanine transport in via proton symport (periplasm)
   Beta-Alanine [periplasm] + H+ [periplasm] -> Beta-Alanine [cytosol] + H+ [cytosol]
   Genes: k79_5_147

37. Calcium transport via ABC system (periplasm), EC 3.6.3.8
   ATP [cytosol] + Calcium [periplasm] + H2O [cytosol] -> ADP [cytosol] + Calcium [cytosol] + H+ [cytosol] + Phosphate [cytosol]
   Genes: k79_2_121 or k79_41_13

38. Cellobiose transport via PEPPyr PTS
   Cellobiose [extracellular space] + Phosphoenolpyruvate [cytosol] -> 6-Phospho-beta-D-glucosyl-(1,4)-D-glucose [cytosol] + Pyruvate [cytosol]
   Genes: k79_63_224

39. L-Cysteinylglycine (Cys-Gly) transport via ABC system (periplasm)
   ATP [cytosol] + Cys Gly [periplasm] + H2O [cytosol] -> ADP [cytosol] + Cys Gly [cytosol] + H+ [cytosol] + Phosphate [cytosol]
   Genes: (k79_2_127 and k79_2_128 and k79_49_21 and k79_61_352) or (k79_2_128 and k79_49_21 and k79_61_348 and k79_61_349) or (k79_2_127 and k79_2_128 and k79_49_19 and k79_49_21 and k79_61_352) or (k79_2_127 and k79_49_19 and k79_49_21 and k79_61_350 and k79_61_352) or (k79_2_128 and k79_49_21 and k79_61_348 and k79_61_349 and k79_61_352)

40. Chitobiose transport via PEP:Pyr PTS (periplasm)
   N,N'-diacetylchitobiose [periplasm] + Phosphoenolpyruvate [cytosol] -> Diacetylchitobiose-6-phosphate [cytosol] + Pyruvate [cytosol]
   Genes: k79_63_224

41. CO2 transporter via diffusion (periplasm)
   CO2 [periplasm] <-> CO2 [cytosol]
   Genes: none (spontaneous)

42. Creatine transport via proton symport  reversible  periplasm
   Creatine cytosol [periplasm] + H+ [periplasm] -> Creatine cytosol [cytosol] + H+ [cytosol]
   Genes: k79_5_139

43. L-carnitine transport via ABC system (periplasm)
   ATP [cytosol] + L-Carnitine [periplasm] + H2O [cytosol] -> ADP [cytosol] + L-Carnitine [cytosol] + H+ [cytosol] + Phosphate [cytosol]
   Genes: k79_5_49

44. Copper transport via ABC system (periplasm), EC 3.6.3.4
   ATP [cytosol] + Copper [periplasm] + H2O [cytosol] -> ADP [cytosol] + Copper [cytosol] + H+ [cytosol] + Phosphate [cytosol]
   Genes: k79_61_147 or k79_65_59

45. Cytidine transport in via proton symport (periplasm)
   Cytidine [periplasm] + H+ [periplasm] -> Cytidine [cytosol] + H+ [cytosol]

46. Co transport via diffusion (periplasm to cytosol)
   Carbon monoxide [periplasm] <-> Carbon monoxide [cytosol]
   Genes: none (spontaneous)

47. D-alanine transport via ABC peptide transporter
   D-Alanine [periplasm] + ATP [cytosol] + H2O [cytosol] -> ADP [cytosol] + D-Alanine [cytosol] + H+ [cytosol] + Phosphate [cytosol]
   Genes: k79_23_25 and k79_23_26 and k79_23_27 and k79_23_28

48. D-alanine transport in via proton symport (periplasm)
   D-Alanine [periplasm] + H+ [periplasm] -> D-Alanine [cytosol] + H+ [cytosol]
   Genes: k79_5_147

49. D-serine transport in via proton symport (periplasm)
   H+ [periplasm] + D-Serine [periplasm] -> H+ [cytosol] + D-Serine [cytosol]
   Genes: k79_5_147

50. 1-deoxy-d-xyluose transport
   1-deoxy-D-xylulose [periplasm] + H+ [periplasm] -> 1-deoxy-D-xylulose [cytosol] + H+ [cytosol]

51. Ethanolamine transport in via proton symport
   Ethanolamine [periplasm] + H+ [periplasm] -> Ethanolamine [cytosol] + H+ [cytosol]
   Genes: k79_61_342

52. Ethanol reversible transport via diffusion (periplasm)
   Ethanol [periplasm] <-> Ethanol [cytosol]
   Genes: none (spontaneous)

53. Formaldehyde transport via diffusion (periplasm)
   Formaldehyde [periplasm] <-> Formaldehyde [cytosol]
   Genes: none (spontaneous)

54. Iron (II) transport via ABC system (GTP) (periplasm)
   Fe2+ [periplasm] + GTP [cytosol] + H2O [cytosol] -> Fe2+ [cytosol] + GDP [cytosol] + H+ [cytosol] + Phosphate [cytosol]
   Genes: k79_61_218

55. Iron (III) transport via ABC system (GTP) (periplasm)
   Iron (Fe3+) [periplasm] + GTP [cytosol] + H2O [cytosol] -> Iron (Fe3+) [cytosol] + GDP [cytosol] + H+ [cytosol] + Phosphate [cytosol]
   Genes: k79_61_218

56. Enterochelin transport2 via ABC system periplasm
   ATP [cytosol] + Enterochelin [cytosol] + H2O [cytosol] -> ADP [cytosol] + Enterochelin [periplasm] + H+ [cytosol] + Phosphate [cytosol]
   Genes: k79_5_14

57. Fructose transport via PEP:Pyr PTS (f6p generating) (periplasm)
   D-Fructose [periplasm] + Phosphoenolpyruvate [cytosol] -> D-Fructose 6-phosphate [cytosol] + Pyruvate [cytosol]
   Genes: k79_63_224

58. D-fructose transport via PEP:Pyr PTS (periplasm)
   D-Fructose [periplasm] + Phosphoenolpyruvate [cytosol] -> D-Fructose 1-phosphate [cytosol] + Pyruvate [cytosol]
   Genes: k79_63_224

59. Sn-glycerol-3-phosphocholine transport via ABC system (periplasm)
   ATP [cytosol] + Sn-Glycero-3-phosphocholine [periplasm] + H2O [cytosol] -> ADP [cytosol] + Sn-Glycero-3-phosphocholine [cytosol] + H+ [cytosol] + Phosphate [cytosol]
   Genes: (k79_41_25 and k79_41_50 and k79_44_13) or (k79_41_25 and k79_41_51 and k79_65_33)

60. Sn-glycerol-3-phosphoethanolamine transport via ABC system (periplasm)
   ATP [cytosol] + Sn-Glycero-3-phosphoethanolamine [periplasm] + H2O [cytosol] -> ADP [cytosol] + Sn-Glycero-3-phosphoethanolamine [cytosol] + H+ [cytosol] + Phosphate [cytosol]
   Genes: (k79_41_25 and k79_41_50 and k79_44_13) or (k79_41_25 and k79_41_51 and k79_65_33)

61. Sn-glycerol-3-phosphoglycerol transport via ABC system (periplasm)
   ATP [cytosol] + Glycerophosphoglycerol [periplasm] + H2O [cytosol] -> ADP [cytosol] + Glycerophosphoglycerol [cytosol] + H+ [cytosol] + Phosphate [cytosol]
   Genes: (k79_41_25 and k79_41_50 and k79_44_13) or (k79_41_25 and k79_41_51 and k79_65_33)

62. Sn-glycerol-3-phosphoethanolamine transport via ABC system (periplasm)
   ATP [cytosol] + Sn-Glycero-3-phospho-1-inositol [periplasm] + H2O [cytosol] -> ADP [cytosol] + Sn-Glycero-3-phospho-1-inositol [cytosol] + H+ [cytosol] + Phosphate [cytosol]
   Genes: (k79_41_25 and k79_41_50 and k79_44_13) or (k79_41_25 and k79_41_51 and k79_65_33)

63. D-galactose transport via ABC system (periplasm), EC 3.6.3.17
   ATP [cytosol] + D-Galactose [periplasm] + H2O [cytosol] -> ADP [cytosol] + D-Galactose [cytosol] + H+ [cytosol] + Phosphate [cytosol]
   Genes: k79_61_76

64. D-galactose transport in via proton symport (periplasm)
   D-Galactose [periplasm] + H+ [periplasm] -> D-Galactose [cytosol] + H+ [cytosol]
   Genes: k79_5_16

65. D-gluconate transport via proton symport, reversible (periplasm)
   D-Gluconate [periplasm] + H+ [periplasm] -> D-Gluconate [cytosol] + H+ [cytosol]
   Genes: k79_63_196

66. D-glucose transport via ABC system (periplasm), EC 3.6.3.17
   ATP [cytosol] + D-Glucose [periplasm] + H2O [cytosol] -> ADP [cytosol] + D-Glucose [cytosol] + H+ [cytosol] + Phosphate [cytosol]
   Genes: k79_23_50 and k79_41_25 and k79_41_50

67. D-glucose transport via PEP:Pyr PTS (periplasm)
   D-Glucose [periplasm] + Phosphoenolpyruvate [cytosol] -> D-Glucose 6-phosphate [cytosol] + Pyruvate [cytosol]
   Genes: k79_63_224

68. D-glucose transport in via proton symport (periplasm)
   D-Glucose [periplasm] + H+ [periplasm] -> D-Glucose [cytosol] + H+ [cytosol]
   Genes: k79_49_110 or k79_5_16

69. L-glutamine transport via ABC system (periplasm), EC 3.6.3.21
   ATP [cytosol] + L-Glutamine [periplasm] + H2O [cytosol] -> ADP [cytosol] + L-Glutamine [cytosol] + H+ [cytosol] + Phosphate [cytosol]
   Genes: (k79_61_254 and k79_61_256) or (k79_61_256 and k79_61_359)

70. Glutarate reversible transport via symport  periplasm
   Glutarate [periplasm] + H+ [periplasm] -> Glutarate [cytosol] + H+ [cytosol]

71. L-glutamate transport via ABC system (periplasm), EC 3.6.3.21
   ATP [cytosol] + L-Glutamate [periplasm] + H2O [cytosol] -> ADP [cytosol] + L-Glutamate [cytosol] + H+ [cytosol] + Phosphate [cytosol]
   Genes: (k79_61_252 and k79_61_254) or (k79_61_254 and k79_61_332) or (k79_61_252 and k79_61_254 and k79_61_331)

72. Glyceraldehyde facilitated diffusion (periplasm)
   D-Glyceraldehyde [periplasm] <-> D-Glyceraldehyde [cytosol]
   Genes: k79_44_135

73. Sn-Glycerol 3-phosphate transport via ABC system (periplasm), EC 3.6.3.20
   ATP [cytosol] + Glycerol 3-phosphate [periplasm] + H2O [cytosol] -> ADP [cytosol] + Glycerol 3-phosphate [cytosol] + H+ [cytosol] + Phosphate [cytosol]
   Genes: (k79_41_25 and k79_41_50 and k79_44_13) or (k79_41_25 and k79_41_51 and k79_65_33)

74. Glycerol transport via channel (periplasm)
   Glycerol [cytosol] <-> Glycerol [periplasm]
   Genes: k79_44_135 (can also be spontaneous)

75. Guanine transport in via proton symport (periplasm)
   Guanine [periplasm] + H+ [periplasm] -> Guanine [cytosol] + H+ [cytosol]
   Genes: k79_61_126 or k79_63_107

76. Guanine transport via diffusion (periplasm)
   Guanine [periplasm] <-> Guanine [cytosol]
   Genes: k79_63_107

77. H2O transport via diffusion (periplasm)
   H2O [periplasm] <-> H2O [cytosol]
   Genes: k79_61_1 (can also be spontaneous)

78. Mercury  Hg2  transport via diffusion  periplasm to cytoplasm
   Mercury charged 2 [periplasm] -> Mercury charged 2 [cytosol]

79. L-histidine transport via ABC system (periplasm), EC 3.6.3.21
   ATP [cytosol] + H2O [cytosol] + L-Histidine [periplasm] -> ADP [cytosol] + H+ [cytosol] + L-Histidine [cytosol] + Phosphate [cytosol]
   Genes: (k79_24_2 and k79_61_359) or (k79_61_121 and k79_61_251) or (k79_61_121 and k79_61_361) or (k79_61_121 and k79_61_251 and k79_61_361) or (k79_61_251 and k79_61_359 and k79_61_361) or (k79_61_252 and k79_61_254 and k79_61_331) or (k79_23_25 and k79_23_26 and k79_23_27 and k79_23_28 and k79_23_29)

80. L-histidine reversible transport via proton symport (periplasm)
   H+ [periplasm] + L-Histidine [periplasm] -> H+ [cytosol] + L-Histidine [cytosol]
   Genes: k79_5_143

81. Hypoxanthine transport in via proton symport (periplasm)
   H+ [periplasm] + Hypoxanthine [periplasm] -> H+ [cytosol] + Hypoxanthine [cytosol]
   Genes: k79_63_107

82. Hypoxanthine transport (periplasm)
   Hypoxanthine [periplasm] <-> Hypoxanthine [cytosol]
   Genes: k79_63_107

83. L-idonate transport via proton symport, reversible (periplasm), EC 3.6.3
   H+ [periplasm] + L-Idonate [periplasm] -> H+ [cytosol] + L-Idonate [cytosol]
   Genes: k79_63_196

84. L-isoleucine transport via ABC system (periplasm)
   ATP [cytosol] + H2O [cytosol] + L-Isoleucine [periplasm] -> ADP [cytosol] + H+ [cytosol] + L-Isoleucine [cytosol] + Phosphate [cytosol]
   Genes: (k79_61_252 and k79_61_254 and k79_61_331) or (k79_23_25 and k79_23_26 and k79_23_27 and k79_23_28)

85. L-leucine transport via ABC system (periplasm)
   ATP [cytosol] + H2O [cytosol] + L-Leucine [periplasm] -> ADP [cytosol] + H+ [cytosol] + L-Leucine [cytosol] + Phosphate [cytosol]
   Genes: (k79_61_252 and k79_61_254 and k79_61_331) or (k79_23_25 and k79_23_26 and k79_23_27 and k79_23_28) or (k79_23_25 and k79_23_26 and k79_23_27 and k79_23_28 and k79_23_29)

86. L-lysine transport via ABC system (periplasm), EC 3.6.3.21
   ATP [cytosol] + H2O [cytosol] + L-Lysine [periplasm] -> ADP [cytosol] + H+ [cytosol] + L-Lysine [cytosol] + Phosphate [cytosol]
   Genes: k79_61_359 or (k79_61_121 and k79_61_251) or (k79_61_121 and k79_61_253) or (k79_61_251 and k79_61_359) or (k79_61_254 and k79_61_332) or (k79_61_256 and k79_61_359) or (k79_61_253 and k79_61_359 and k79_61_360) or (k79_61_251 and k79_61_329 and k79_61_330 and k79_61_332)

87. L-lysine transport in via proton symport (periplasm)
   H+ [periplasm] + L-Lysine [periplasm] -> H+ [cytosol] + L-Lysine [cytosol]
   Genes: k79_44_29

88. Maltohexaose transport via ABC system (periplasm)
   ATP [cytosol] + H2O [cytosol] + Maltohexaose [periplasm] -> ADP [cytosol] + H+ [cytosol] + Maltohexaose [cytosol] + Phosphate [cytosol]
   Genes: (k79_41_19 and k79_41_25 and k79_41_51) or (k79_41_25 and k79_41_51 and k79_5_40)

89. Maltose transport via ABC system (periplasm), EC 3.6.3.19
   ATP [cytosol] + H2O [cytosol] + Maltose [periplasm] -> ADP [cytosol] + H+ [cytosol] + Maltose [cytosol] + Phosphate [cytosol]
   Genes: (k79_41_19 and k79_41_25 and k79_41_51) or (k79_41_25 and k79_41_51 and k79_5_40)

90. Maltose transport via PEP:Pyr PTS (periplasm)
   Maltose [periplasm] + Phosphoenolpyruvate [cytosol] -> Maltose 6'-phosphate [cytosol] + Pyruvate [cytosol]
   Genes: k79_63_224

91. D-mannose transport via PEP:Pyr PTS (periplasm)
   D-Mannose [periplasm] + Phosphoenolpyruvate [cytosol] -> D-Mannose 6-phosphate [cytosol] + Pyruvate [cytosol]
   Genes: k79_63_224

92. Methanol reversible transport via diffusion (periplasm)
   Methanol [periplasm] <-> Methanol [cytosol]
   Genes: none (spontaneous)

93. D-methionine transport via ABC system (periplasm)
   ATP [cytosol] + H2O [cytosol] + D-Methionine [periplasm] -> ADP [cytosol] + H+ [cytosol] + D-Methionine [cytosol] + Phosphate [cytosol]
   Genes: (k79_31_20 and k79_31_21) or (k79_31_19 and k79_31_20 and k79_31_21)

94. L-methionine transport via ABC system (periplasm)
   ATP [cytosol] + H2O [cytosol] + L-Methionine [periplasm] -> ADP [cytosol] + H+ [cytosol] + L-Methionine [cytosol] + Phosphate [cytosol]
   Genes: (k79_31_20 and k79_31_21) or (k79_31_19 and k79_31_20 and k79_31_21) or (k79_61_252 and k79_61_254 and k79_61_331)

95. Magnesium transport in via proton symport (periplasm)
   H+ [periplasm] + Magnesium [periplasm] -> H+ [cytosol] + Magnesium [cytosol]
   Genes: k79_36_3

96. S-methylmethionine permease (periplasm)
   H+ [periplasm] + S-Methyl-L-methionine [periplasm] -> H+ [cytosol] + S-Methyl-L-methionine [cytosol]
   Genes: k79_44_29

97. Nitrate transport via ABC system (periplasm), EC 3.6.3.26
   ATP [cytosol] + H2O [cytosol] + Nitrate [periplasm] -> ADP [cytosol] + H+ [cytosol] + Nitrate [cytosol] + Phosphate [cytosol]
   Genes: k79_61_194 or k79_63_180

98. Ornithine transport via ABC system (periplasm), EC 3.6.3.21
   ATP [cytosol] + H2O [cytosol] + Ornithine [periplasm] -> ADP [cytosol] + H+ [cytosol] + Ornithine [cytosol] + Phosphate [cytosol]
   Genes: k79_61_359 or (k79_61_121 and k79_61_251) or (k79_61_121 and k79_61_253) or (k79_61_251 and k79_61_359) or (k79_61_253 and k79_61_359 and k79_61_360) or (k79_61_251 and k79_61_329 and k79_61_330 and k79_61_332)

99. Phosphatidate transport via ABC system (n-C12:0, periplasm)
   ATP [cytosol] + H2O [cytosol] + 1,2-didodecanoyl-sn-glycerol 3-phosphate [cytosol] -> ADP [cytosol] + H+ [cytosol] + 1,2-didodecanoyl-sn-glycerol 3-phosphate [periplasm] + Phosphate [cytosol]
   Genes: k79_5_13

100. Phosphatidate transport via ABC system (n-C14:0, periplasm)
   ATP [cytosol] + H2O [cytosol] + 1,2-ditetradecanoyl-sn-glycerol 3-phosphate [cytosol] -> ADP [cytosol] + H+ [cytosol] + 1,2-ditetradecanoyl-sn-glycerol 3-phosphate [periplasm] + Phosphate [cytosol]
   Genes: k79_5_13

Subsystem: Transport, Inner Membrane